One subsystem of AGORA2 Escherichia coli P0304816 12, a genome-scale metabolic model of Escherichia coli P0304816 12, version 2.01: 17 reactions and 25 genes.

1. Formate Dehydrogenase, EC 1.2.1.2
   Formate + Nicotinamide adenine dinucleotide -> Carbon dioxide + Nicotinamide adenine dinucleotide - reduced  (cytosol)
   Genes: ECP030481612_RS07035 or (ECP030481612_RS07025 or ECP030481612_RS07020) or ECP030481612_RS07030 or ECP030481612_RS19190 or ECP030481612_RS21555 or ECP030481612_RS21545 or ECP030481612_RS21550 or ECP030481612_RS21565

2. Glycolaldehyde dehydrogenase, EC 1.2.1.21
   glycolaldehyde + Water + Nicotinamide adenine dinucleotide <-> glycolate + 2 proton + Nicotinamide adenine dinucleotide - reduced  (cytosol)
   Genes: ECP030481612_RS08525

3. Glycolate oxidase, EC 1.1.3.15
   glycolate + O2 -> glyoxylate + Hydrogen peroxide  (cytosol)
   Genes: unknown gene and ECP030481612_RS16085

4. glyoxalate carboligase, EC 4.1.1.47
   2 glyoxylate + proton -> 2-Hydroxy-3-oxopropanoate + Carbon dioxide  (cytosol)
   Genes: ECP030481612_RS02570

5. hydroxypyruvate isomerase, EC 5.3.1.22
   3-hydroxypyruvate <-> 2-Hydroxy-3-oxopropanoate  (cytosol)
   Genes: ECP030481612_RS14595 or ECP030481612_RS02575

6. tartronate semialdehyde reductase irreversible
   2-Hydroxy-3-oxopropanoate + proton + Nicotinamide adenine dinucleotide - reduced -> D-glycerate + Nicotinamide adenine dinucleotide  (cytosol)
   Genes: ECP030481612_RS02580 or ECP030481612_RS17210

7. tartronate semialdehyde reductase, NADP, EC 1.1.1.60
   2-Hydroxy-3-oxopropanoate + proton + Nicotinamide adenine dinucleotide phosphate - reduced <-> D-glycerate + Nicotinamide adenine dinucleotide phosphate  (cytosol)
   Genes: ECP030481612_RS17210 or ECP030481612_RS02580

8. Glyoxylate synthase, reversible, EC 2.3.3.9
   Coenzyme A + proton + L-malate <-> Acetyl-CoA + glyoxylate + Water  (cytosol)
   Genes: 1116188.3.3151_45.peg or 1116188.3.4346_44.peg

9. Glycolate oxidase, EC 1.1.3.15
   glycolate + Ubiquinone-8 -> glyoxylate + Ubiquinol-8  (cytosol)
   Genes: ECP030481612_RS16085 and ECP030481612_RS16075 and ECP030481612_RS16080

10. Glycolate oxidase, EC 1.1.3.15
   glycolate + Menaquinone 8 -> glyoxylate + Menaquinol 8  (cytosol)
   Genes: ECP030481612_RS16075 and ECP030481612_RS16085 and ECP030481612_RS16080

11. Glycolate oxidase, EC 1.1.3.15
   2-Demethylmenaquinone 8 + glycolate -> 2-Demethylmenaquinol 8 + glyoxylate  (cytosol)
   Genes: ECP030481612_RS16080 and ECP030481612_RS16085 and ECP030481612_RS16075

12. lacaldehyde reductase (S-propane-1,2-diol forming), EC 1.1.1.77
   proton + (S)-lactaldehyde + Nicotinamide adenine dinucleotide - reduced <-> (S)-propane-1,2-diol + Nicotinamide adenine dinucleotide  (cytosol)
   Genes: ECP030481612_RS14925

13. Phosphoglycolate Phosphatase, EC 3.1.3.18
   2-phosphonatoglycolate(3-) + Water -> glycolate + hydrogenphosphate  (cytosol)
   Genes: ECP030481612_RS18445

14. (R,R)-tartrate carboxy-lyase (D-glycerate-forming), irreversible
   proton + L-tartrate -> Carbon dioxide + D-glycerate  (cytosol)
   Genes: ECP030481612_RS08735 and ECP030481612_RS08735

15. L(+)-tartrate dehydratase, EC 4.2.1.32
   L-tartrate -> Water + Oxaloacetate  (cytosol)
   Genes: ECP030481612_RS16530 or ECP030481612_RS16525

16. tartrate dehydrogenase, EC 1.1.1.93
   Nicotinamide adenine dinucleotide + L-tartrate <-> proton + Nicotinamide adenine dinucleotide - reduced + Oxaloglycolate  (cytosol)
   Genes: ECP030481612_RS08735 and ECP030481612_RS08735

17. meso-Tartaric acid:NAD+ oxidoreductase, EC 1.1.1.93
   Nicotinamide adenine dinucleotide + meso-Tartrate <-> proton + Nicotinamide adenine dinucleotide - reduced + Oxaloglycolate  (cytosol)
   Genes: ECP030481612_RS08735 and ECP030481612_RS08735

Genes: ECP030481612_RS07035, ECP030481612_RS07025, ECP030481612_RS07020, ECP030481612_RS07030, ECP030481612_RS19190, ECP030481612_RS21555, ECP030481612_RS21545, ECP030481612_RS21550, ECP030481612_RS21565, ECP030481612_RS08525, ECP030481612_RS02570, 1116188.3.3151_45.peg, 1116188.3.4346_44.peg, ECP030481612_RS16085, ECP030481612_RS16075, ECP030481612_RS16080, ECP030481612_RS14595, ECP030481612_RS02575, ECP030481612_RS14925, ECP030481612_RS18445, ECP030481612_RS08735, ECP030481612_RS16530, ECP030481612_RS16525, ECP030481612_RS02580, ECP030481612_RS17210

Subsystem: Glyoxylate and dicarboxylate metabolism